Triacylglycerol Degradation TG(18:3(6Z,9Z,12Z)/18:0/18:0) (SMP0013201, PW014065)

Organism: Arabidopsis thaliana
Category: Metabolite Pathway / Metabolic

Summary
In higher plants, the primary seed storage reserve is triacylglycerol rather than carbohydrates. Thus, triacylglycerol degradation is an important pathway from which plants obtain energy for growth. First, triacylglycerol lipase, an enzyme localized to the oil body (storage vacuole) membrane, catalyzes the conversion of a triglyceride into a 1,2-diglyceride. Second, the predicted enzyme diglyceride lipase (coloured orange in the image) is theorized to catalyze the conversion of a 1,2-diglyceride iinto a 2-acylglycerol. Third, a 2-acylglycerol is spontaneously converted into a 1-monoglyceride. Fourth, acylhydrolase catalyzes the conversion of a 1-monoglyceride into glycerol. Fifth, glycerol kinase catalyzes the conversion of glycerol into glycerol 3-phosphate. Sixth, glycerol-3-phosphate dehydrogenase (coloured dark green in the image), localized to the mitochondrial inner membrane, catalyzes the conversion of glycerol 3-phosphate into glycerone phosphate.

Reactions and transport
1. Water + TG(18:3(6Z,9Z,12Z)/18:0/18:0) => Stearic acid + Hydrogen Ion + DG(18:3(6Z,9Z,12Z)/18:0/0:0); enzyme: triacylglycerol lipase (SDP1); EC 3.1.1.3
2. Water + DG(18:3(6Z,9Z,12Z)/18:0/0:0) => Gamma-Linolenic acid + Hydrogen Ion + MG(0:0/18:0/0:0); enzyme: diglyceride lipase (?); EC 3.1.1.34/3.1.1.79
3. MG(0:0/18:0/0:0) => MG(18:0/0:0/0:0); spontaneous
4. Water + MG(18:0/0:0/0:0) => Glycerol + Stearic acid + Hydrogen Ion; enzyme: acylhydrolase (DSEL); EC 3.1.1.23
5. Glycerol + Adenosine triphosphate <=> Adenosine diphosphate + Hydrogen Ion + Glycerol 3-phosphate; enzyme: glycerol kinase (NHO1); EC 2.7.1.30
6. Transport: Glycerol 3-phosphate [Cytosol] => Glycerol 3-phosphate [Mitochondrial Inner Membrane]; transporter: glycerol 3-phosphate transporter (?)
7. Glycerol 3-phosphate + an electron-transfer quinone => Glycerone phosphate + electron-transfer quinol; enzyme: glycerol-3-phosphate dehydrogenase (SDP6); EC 1.1.5.3

Linked pathways
diacylglycerol and triacylglycerol biosynthesis via TG(18:3(6Z,9Z,12Z)/18:0/18:0)

Proteins
glycerol kinase (NHO1, Q9M8L4); acylhydrolase (DSEL, O49523); glycerol 3-phosphate transporter (?, Z0Z000); glycerol-3-phosphate dehydrogenase (SDP6, Q9SS48); diglyceride lipase (?, Z0Z000); triacylglycerol lipase (SDP1, Q9LZA6)

Metabolites
Adenosine diphosphate; Adenosine triphosphate; DG(18:3(6Z,9Z,12Z)/18:0/0:0); Gamma-Linolenic acid; Glycerol; Glycerol 3-phosphate; Glycerone phosphate; Hydrogen Ion; MG(0:0/18:0/0:0); MG(18:0/0:0/0:0); Stearic acid; TG(18:3(6Z,9Z,12Z)/18:0/18:0); Water; an electron-transfer quinone; electron-transfer quinol

References
PMID 22303259, PMID 21477884, PMID 14756771, PMID 12586344, PMID 11130712, PMID 27862469, PMID 11130713